Cardiolipin Biosynthesis CL(10:0/14:0/i-20:0/i-22:0) (SMP0177784, PW179476)

Organism: Homo sapiens
Category: Metabolite Pathway / Metabolic

Summary:
Cardiolipin (CL) is an important component of the inner mitochondrial membrane where it constitutes about 20% of the total lipid composition. It is essential for the optimal function of numerous enzymes that are involved in mitochondrial energy metabolism (Wikipedia). Cardiolipin biosynthesis occurs mainly in the mitochondria, but there also exists an alternative synthesis route for CDP-diacylglycerol that takes place in the endoplasmic reticulum. This second route may supplement this pathway. All membrane-localized enzymes are coloured dark green in the image. First, dihydroxyacetone phosphate (or glycerone phosphate) from glycolysis is used by the cytosolic enzyme glycerol-3-phosphate dehydrogenase [NAD(+)] to synthesize sn-glycerol 3-phosphate. Second, the mitochondrial outer membrane enzyme glycerol-3-phosphate acyltransferase esterifies an acyl-group to the sn-1 position of sn-glycerol 3-phosphate to form 1-acyl-sn-glycerol 3-phosphate (lysophosphatidic acid or LPA). Third, the enzyme 1-acyl-sn-glycerol-3-phosphate acyltransferase converts LPA into phosphatidic acid (PA or 1,2-diacyl-sn-glycerol 3-phosphate) by esterifying an acyl-group to the sn-2 position of the glycerol backbone. PA is then transferred to the inner mitochondrial membrane to continue cardiolipin synthesis. Fourth, magnesium-dependent phosphatidate cytidylyltransferase catalyzes the conversion of PA into CDP-diacylglycerol. Fifth, CDP-diacylglycerol--glycerol-3-phosphate 3-phosphatidyltransferase synthesizes phosphatidylglycerophosphate (PGP). Sixth, phosphatidylglycerophosphatase and protein-tyrosine phosphatase dephosphorylates PGP to form phosphatidylglycerol (PG). Last, cardiolipin synthase catalyzes the synthesis of cardiolipin by transferring a phosphatidyl group from a second CDP-diacylglycerol to PG. It requires a divalent metal cation cofactor.

Proteins:
Glycerol-3-phosphate dehydrogenase [NAD(+)], cytoplasmic (GPD1, P21695); 1-Acyl-sn-glycerol-3-phosphate acyltransferase epsilon (AGPAT5, Q9NUQ2); Phosphatidate cytidylyltransferase 2 (CDS2, O95674); CDP-diacylglycerol--glycerol-3-phosphate 3-phosphatidyltransferase, mitochondrial (PGS1, Q32NB8); Phosphatidylglycerophosphatase and protein-tyrosine phosphatase 1 (PTPMT1, Q8WUK0); Cardiolipin synthase (CRLS1, Q9UJA2); Glycerol-3-phosphate acyltransferase

Genes in the diagram:
GPAM

Metabolites:
CDP-DG(10:0/14:0); CDP-DG(i-20:0/i-22:0); Coenzyme A; Cytidine monophosphate; Cytidine triphosphate; Decanoyl-CoA; Dihydroxyacetone phosphate; Glycerol 3-phosphate; Hydrogen Ion; LysoPA(10:0/0:0); NAD; NADH; PA(10:0/14:0); PG(16:0/16:0); PGP(10:0/14:0); Phosphate; Pyrophosphate; Tetradecanoyl-CoA ; Water

Reactions among these elements:
1. Dihydroxyacetone phosphate + NADH => Glycerol 3-phosphate + NAD; catalysed by Glycerol-3-phosphate dehydrogenase [NAD(+)], cytoplasmic (GPD1)
2. Decanoyl-CoA + Glycerol 3-phosphate => Coenzyme A + LysoPA(10:0/0:0); catalysed by Glycerol-3-phosphate acyltransferase (GPAM), glycerol-3-phosphate acyltransferase
3. LysoPA(10:0/0:0) + Tetradecanoyl-CoA  => Coenzyme A + PA(10:0/14:0); catalysed by 1-Acyl-sn-glycerol-3-phosphate acyltransferase epsilon

References:
PMID 16678169, PMID 21173190, PMID 22409430, PMID 16460752, PMID 24549054, PMID 7772607, PMID 14702039, PMID 17974005